Ubiquinone and other terpenoid-quinone biosynthesis in Escherichia coli KTE54
Subsystem of AGORA2 Escherichia coli KTE54, a genome-scale metabolic model of Escherichia coli KTE54, version 2.01. It holds 28 reactions and 17 genes.

1. oxidoreductase (2OMMBOX), EC 1.14.13.-
   2-Octaprenyl-3-methyl-6-methoxy-1,4-benzoquinone + Nicotinamide adenine dinucleotide phosphate - reduced + O2 -> Water + Nicotinamide adenine dinucleotide phosphate + 2-Octaprenyl-3-methyl-5-hydroxy-6-methoxy-1,4-benzoquinone  (cytosol)
   Genes: 1182661.3.1969_16.peg

2. 3-demethylubiquinone-9 3-o-methyltransferase (DMQMT2), EC 2.1.1.64
   S-Adenosyl-L-methionine + 2-Octaprenyl-3-methyl-5-hydroxy-6-methoxy-1,4-benzoquinone <-> S-Adenosyl-L-homocysteine + Ubiquinone-8  (cytosol)
   Genes: 1182661.3.3480_11.peg or 1182661.3.3480_11.peg

3. S-adenosylmethione,2-demthylmenaquinone methyltransferase (menaquinone 7) (AMMQT72)
   S-Adenosyl-L-homocysteine + Menaquinol 7 + Nicotinamide adenine dinucleotide phosphate -> 2-Demethylmenaquinone 7 + S-Adenosyl-L-methionine + Nicotinamide adenine dinucleotide phosphate - reduced  (cytosol)

4. 1,4-dihydroxy-2-naphthoate polyprenyltransferase (DHNAOT7), EC 2.5.1.74
   2-Demethylmenaquinone 7 + Carbon dioxide + Nicotinamide adenine dinucleotide - reduced + Diphosphate -> 1,4-Dihydroxy-2-naphthoate + all-trans-Heptaprenyl diphosphate + Nicotinamide adenine dinucleotide  (cytosol)

5. 1,4-dihydroxy-2-naphthoate octaprenyltransferase (DHNAOT)
   1,4-Dihydroxy-2-naphthoate + all-trans-Octaprenyl diphosphate -> 2-Demethylmenaquinone 8 + Carbon dioxide + proton + Diphosphate  (cytosol)
   Genes: 1182661.3.780.peg

6. S-adenosylmethione:2-demthylmenaquinone methyltransferase (menaquinone 8) (AMMQT8r)
   2-Demethylmenaquinone 8 + S-Adenosyl-L-methionine <-> S-Adenosyl-L-homocysteine + proton + Menaquinone 8  (cytosol)
   Genes: 1182661.3.676.peg

7. 1,4-dihydroxy-2-naphthoate octaprenyltransferase (DHNAOT4), EC 2.5.1.74
   1,4-Dihydroxy-2-naphthoate + proton + all-trans-Octaprenyl diphosphate -> 2-Demethylmenaquinol 8 + Carbon dioxide + Diphosphate  (cytosol)

8. S-adenosylmethione:2-demthylmenaquinole methyltransferase (menaquinone 8) (AMMQLT8), EC 2.1.1.163
   2-Demethylmenaquinol 8 + S-Adenosyl-L-methionine -> S-Adenosyl-L-homocysteine + proton + Menaquinol 8  (cytosol)

9. 3-Dimethylubiquinonol 3-methyltransferase (DMQMT), EC 2.1.1.64
   2-Octaprenyl-3-methyl-5-hydroxy-6-methoxy-1,4-benzoquinol + S-Adenosyl-L-methionine -> S-Adenosyl-L-homocysteine + proton + Ubiquinol-8  (cytosol)

10. 2-octaprenyl-6-hydroxyphenol methylase (OHPHM), EC 2.1.1.222, 2.1.1.64
   2-Octaprenyl-6-hydroxyphenol + S-Adenosyl-L-methionine -> 2-Octaprenyl-6-methoxyphenol + S-Adenosyl-L-homocysteine + proton  (cytosol)
   Genes: 1182661.3.3480_11.peg or 1182661.3.3480_11.peg

11. 2-octaprenyl-6-methoxyphenol hydroxylase (2OMPHH), EC 1.14.13.-
   2-Octaprenyl-6-methoxyphenol + O2 -> 2-Octaprenyl-6-methoxy-1,4-benzoquinone + Water  (cytosol)
   Genes: 1182661.3.4141.peg

12. 2-octaprenyl-6-methoxyphenol hydroxylase (anaerobic) (OMPHHX3), EC 1.14.13.-
   2-Octaprenyl-6-methoxyphenol + 2 ATP + 3 Water + Nicotinamide adenine dinucleotide -> 2-Octaprenyl-6-methoxy-1,4-benzoquinol + 2 ADP + 3 proton + Nicotinamide adenine dinucleotide - reduced + 2 hydrogenphosphate  (cytosol)

13. 2-Octaprenyl-6-methoxy-benzoquinol methylase (OMBZLM), EC 2.1.1.201
   2-Octaprenyl-6-methoxy-1,4-benzoquinol + S-Adenosyl-L-methionine -> 2-Octaprenyl-3-methyl-6-methoxy- 1,4-benzoquinol + S-Adenosyl-L-homocysteine + proton  (cytosol)

14. 2-Octaprenyl-3-methyl-6-methoxy-1,4-benzoquinol hydroxylase (anaerobic) (OMMBLHX3), EC 1.14.13.-
   2-Octaprenyl-3-methyl-6-methoxy- 1,4-benzoquinol + 2 ATP + 3 Water + Nicotinamide adenine dinucleotide -> 2-Octaprenyl-3-methyl-5-hydroxy-6-methoxy-1,4-benzoquinol + 2 ADP + 3 proton + Nicotinamide adenine dinucleotide - reduced + 2 hydrogenphosphate  (cytosol)

15. Chorismate pyruvate lyase (CHRPL), EC 4.1.3.40
   chorismate -> 4-hydroxybenzoate + Pyruvate  (cytosol)
   Genes: 1182661.3.893_1.peg

16. Hydroxybenzoate octaprenyltransferase (HBZOPT), EC 2.5.1.39
   4-hydroxybenzoate + all-trans-Octaprenyl diphosphate -> 3-Octaprenyl-4-hydroxybenzoate + Diphosphate  (cytosol)
   Genes: 1182661.3.894_4.peg

17. Octaprenyl-hydroxybenzoate decarboxylase (OPHBDC), EC 4.1.1.-
   3-Octaprenyl-4-hydroxybenzoate + proton -> 2-Octaprenylphenol + Carbon dioxide  (cytosol)
   Genes: 1182661.3.684_6.peg

18. R04987 (NOPHMO), EC 1.14.13.-
   2-Octaprenylphenol + proton + Nicotinamide adenine dinucleotide phosphate - reduced + O2 -> 2-Octaprenyl-6-hydroxyphenol + Water + Nicotinamide adenine dinucleotide phosphate  (cytosol)
   Genes: 1182661.3.4140.peg

19. 2-Octaprenylphenol hydroxylase (anaerobic) (OPHHX3)
   2-Octaprenylphenol + 2 ATP + 3 Water + Nicotinamide adenine dinucleotide -> 2-Octaprenyl-6-hydroxyphenol + 2 ADP + 3 proton + Nicotinamide adenine dinucleotide - reduced + 2 hydrogenphosphate  (cytosol)

20. 2 succinyl 6 hydroxy 2 4 cyclohexadiene 1 carboxylate synthase (2S6HCC), EC 4.2.99.20, 2.2.1.9
   2-Oxoglutarate + proton + Isochorismate <-> 2-Succinyl-6-hydroxy-2,4-cyclohexadiene-1-carboxylate + Carbon dioxide + Pyruvate  (cytosol)

21. O-succinylbenzoate-CoA synthase (SUCBZS), EC 4.2.1.-
   2-Succinyl-6-hydroxy-2,4-cyclohexadiene-1-carboxylate -> Water + o-Succinylbenzoate  (cytosol)
   Genes: 1182661.3.3514.peg

22. o-succinylbenzoate-CoA ligase (SUCBZL), EC 6.2.1.26
   ATP + Coenzyme A + o-Succinylbenzoate -> AMP + Diphosphate + O-Succinylbenzoyl-CoA  (cytosol)
   Genes: 1182661.3.3513.peg

23. 1,4-dihydroxy-2-naphthoyl-CoA synthase (DHNAS)
   proton + O-Succinylbenzoyl-CoA -> 1,4-Dihydroxy-2-naphthoyl-CoA + Water  (cytosol)
   Genes: A1SG_RS04900

24. 1,4-dihydroxy-2-naphthoyl-CoA hydrolase (NCOAH)
   1,4-Dihydroxy-2-naphthoyl-CoA + Water -> Coenzyme A + 1,4-Dihydroxy-2-naphthoate + proton  (cytosol)
   Genes: 1182661.3.2924.peg

25. naphthoate synthase (NPHS), EC 4.1.3.36
   O-Succinylbenzoyl-CoA -> Coenzyme A + 1,4-Dihydroxy-2-naphthoate  (cytosol)
   Genes: 1182661.3.3515.peg

26. isochorismate synthase (ICHORS), EC 5.4.99.6
   chorismate <-> Isochorismate  (cytosol)
   Genes: 1182661.3.3518.peg

27. 2-succinyl-5-enolpyruvyl-6-hydroxy-3-cyclohexene-1-carboxylic-acid synthase (SEPHCHS), EC 2.2.1.9
   2-Oxoglutarate + proton + Isochorismate -> 2-Succinyl-5-enolpyruvyl-6-hydroxy-3-cyclohexene-1-carboxylate + Carbon dioxide  (cytosol)
   Genes: 1182661.3.3517.peg

28. 2-succinyl-6-hydroxy-2,4-cyclohexadiene-1-carboxylate synthase (SHCHCS3), EC 4.2.99.20
   2-Succinyl-5-enolpyruvyl-6-hydroxy-3-cyclohexene-1-carboxylate -> 2-Succinyl-6-hydroxy-2,4-cyclohexadiene-1-carboxylate + Pyruvate  (cytosol)
   Genes: 1182661.3.3516.peg

Genes: 1182661.3.1969_16.peg, 1182661.3.4141.peg, 1182661.3.676.peg, 1182661.3.893_1.peg, 1182661.3.780.peg, A1SG_RS04900, 1182661.3.3480_11.peg, 1182661.3.894_4.peg, 1182661.3.3518.peg, 1182661.3.2924.peg, 1182661.3.4140.peg, 1182661.3.3515.peg, 1182661.3.684_6.peg, 1182661.3.3517.peg, 1182661.3.3516.peg, 1182661.3.3513.peg, 1182661.3.3514.peg